Valine, leucine and isoleucine degradation in Bacteroides nordii (metagenomic species pangenome msp_0054)
Subsystem of Gut microbiome atlas model msp_0054, a genome-scale metabolic model of Bacteroides nordii (metagenomic species pangenome msp_0054). It holds 17 reactions.
The model file names no subsystems; reactions are grouped by the subsystem or pathway that their identifiers have in BiGG, VMH, KEGG or MetaCyc, so a group may be only a fragment of its pathway.

reaction | equation | compartment | EC | gene rule | PMID
(R)-2-Methyl-3-oxopropanoyl-CoA CoA-carbonylmutase | L-methylmalonyl-CoA <=> Succinyl-CoA | cytosol | 5.4.99.2 | - | -
Propanoyl-CoA:acetyl-CoA C-acyltransferase | CoA + 2-Methylacetoacetyl-CoA => Acetyl-CoA + Propionyl-CoA | cytosol | 2.3.1.16 | - | -
Propanoyl-CoA:carbon-dioxide ligase (ADP-forming) | ATP + Propionyl-CoA + H2CO3 => ADP + Phosphate + H+ + D-methylmalonyl-CoA | cytosol | 6.4.1.3 | - | -
(R)-2-Methyl-3-oxopropanoyl-CoA 2-epimerase | L-methylmalonyl-CoA <=> D-methylmalonyl-CoA | cytosol | 5.1.99.1 | - | -
L-Leucine:2-oxoglutarate aminotransferase | 2-Oxoglutarate + L-Leucine <=> L-Glutamate + 4MOP | cytosol | 2.6.1.42, 2.6.1.6, 2.6.1.67 | - | -
L-Valine:2-oxoglutarate aminotransferase | 2-Oxoglutarate + L-Valine <=> L-Glutamate + 3-Methyl-2-oxobutanoate | cytosol | 2.6.1.42, 2.6.1.6 | - | -
L-Isoleucine:2-oxoglutarate aminotransferase | 2-Oxoglutarate + L-Isoleucine <=> L-Glutamate + 3MOP | cytosol | 2.6.1.42 | - | -
rxn07434 | TPP + H+ + 3MOP => CO2 + 2-Methyl-1-hydroxybutyl-TPP | cytosol | 1.2.4.4 | - | -
rxn07435 | Lipoamide + 2-Methyl-1-hydroxybutyl-TPP => TPP + S-(2-Methylbutanoyl)-dihydrolipoamide-E | cytosol | 1.2.4.4 | - | -
rxn07430 | TPP + H+ + 3-Methyl-2-oxobutanoate => CO2 + 2-Methyl-1-hydroxypropyl-TPP | cytosol | 1.2.4.4 | - | -
rxn07431 | Lipoamide + 2-Methyl-1-hydroxypropyl-TPP => TPP + S-(2-Methylpropionyl)-dihydrolipoamide | cytosol | 1.2.4.4 | - | -
rxn07432 | TPP + H+ + 4MOP => CO2 + 3-Methyl-1-hydroxybutyl-TPP | cytosol | 1.2.4.4 | - | -
rxn07433 | Lipoamide + 3-Methyl-1-hydroxybutyl-TPP => TPP + S-(3-Methylbutanoyl)-dihydrolipoamide-E | cytosol | 1.2.4.4 | - | -
4-methyl-2-oxopentanoate:ferredoxin oxidoreductase (decarboxylating | CoA + 4MOP + 2 Oxidizedferredoxin <=> CO2 + H+ + Isovaleryl-CoA + 2 Reducedferredoxin | cytosol | 1.2.7.7 | - | -
(S)-3-Hydroxy-3-methylglutaryl-CoA hydro-lyase | HMG-CoA <=> H2O + 3-Methylglutaconyl-CoA | cytosol | 4.2.1.18 | - | -
3-Methylcrotonoyl-CoA:carbon-dioxide ligase (ADP-forming) | ATP + H2CO3 + Dimethylacryloyl-CoA <=> ADP + Phosphate + H+ + 3-Methylglutaconyl-CoA | cytosol | 6.4.1.4 | - | -
3-Methylbutanoyl-CoA:(acceptor) 2,3-oxidoreductase | FADH2 + Dimethylacryloyl-CoA => FAD + Isovaleryl-CoA | cytosol | 1.3.99.3, 1.3.99.10 | - | -